Bacteroides_plebeius_DSM_17135_SEED_model (LuisSoares/MMinte): Naphthalene degradation
Organism: Phocaeicola plebeius DSM 17135
8 reactions and 5 genes.
The model file names no subsystems; reactions are grouped by the subsystem or pathway that their identifiers have in BiGG, VMH, KEGG or MetaCyc, so a group may be only a fragment of its pathway.

1. rxn04723 (rxn04723_c0), EC 1.2.1.-
   H2O + NAD + 3-Methylsalicylaldehyde <-> NADH + 2 H+ + 3-Methylsalicylate  (cytosol_0)
   Genes: fig|484018.6.peg.1053

2. 3E 4 2 hydroxyphenyl 2 oxobut 3 enoate hydro lyase (rxn03484_c0), EC 4.1.2.45, 4.2.1.-
   Pyruvate + Salicylaldehyde <-> H2O + trans-O-Hydroxybenzylidenepyruvate  (cytosol_0)
   Genes: fig|484018.6.peg.186

3. 2 naphthylmethanol NAD oxidoreductase (rxn04736_c0), EC 1.1.1.1
   NAD + (2-Naphthyl)methanol <-> NADH + H+ + 2-Naphthaldehyde  (cytosol_0)
   Genes: fig|484018.6.peg.1664 or fig|484018.6.peg.1140 or fig|484018.6.peg.1644

4. rxn04737 (rxn04737_c0), EC 1.2.1.-
   H2O + NAD + 2-Naphthaldehyde <-> NADH + 2 H+ + 2-Naphthoic acid  (cytosol_0)
   Genes: fig|484018.6.peg.1053

5. salicylaldehyde:NAD+ oxidoreductase (rxn02107_c0), EC 1.2.1.-, 1.2.1.65
   H2O + NAD + Salicylaldehyde <-> NADH + 2 H+ + SALC  (cytosol_0)
   Genes: fig|484018.6.peg.1053

6. 1 hydroxymethylnaphthalene NAD oxidoreductase (rxn04726_c0), EC 1.1.1.1
   NAD + 1-Naphthalenemethanol <-> NADH + H+ + 1-Naphthaldehyde  (cytosol_0)
   Genes: fig|484018.6.peg.1664 or fig|484018.6.peg.1140 or fig|484018.6.peg.1644

7. rxn04727 (rxn04727_c0), EC 1.2.1.-
   H2O + NAD + 1-Naphthaldehyde <-> NADH + 2 H+ + 1-Naphthoic acid  (cytosol_0)
   Genes: fig|484018.6.peg.1053

8. rxn04744 (rxn04744_c0), EC 1.2.1.-
   H2O + NAD + 4-Hydroxymethylsalicylaldehyde <-> NADH + 2 H+ + 4-Hydroxymethylsalicylate  (cytosol_0)
   Genes: fig|484018.6.peg.1053

Genes: fig|484018.6.peg.1053, fig|484018.6.peg.186, fig|484018.6.peg.1664, fig|484018.6.peg.1140, fig|484018.6.peg.1644